1549858.0 (lanl/friendlyNets): Histidine metabolism
Organism: Sphingomonas taxi
12 reactions and 15 genes.
The model file names no subsystems; reactions are grouped by the subsystem or pathway that their identifiers have in BiGG, VMH, KEGG or MetaCyc, so a group may be only a fragment of its pathway.

- L-histidinol-phosphate + 2-Oxoglutarate <=> imidazole acetol-phosphate + L-Glutamate in the cytosol. 5-Amino-2-oxopentanoate:2-oxoglutarate aminotransferase (EC 2.6.1.9), encoded by AIT08268.1 and AIT08268.1.
- N-Formyl-L-glutamate + H2O <=> L-Glutamate + Formate in the cytosol. N-Formyl-L-glutamate amidohydrolase (EC 3.5.1.68), encoded by AIT08205.1.
- ATP + PRPP => Phosphoribosyl-ATP + PPi + H+ in the cytosol. 1-(5-phospho-D-ribosyl)-ATP:diphosphate phospho-alpha-D-ribosyl-transferase (EC 2.4.2.17), encoded by AIT06585.1 or AIT06721.1.
- H2O + Phosphoribosyl-ATP => PPi + 2 H+ + Phosphoribosyl-AMP in the cytosol. Phosphoribosyl-ATP pyrophosphohydrolase (EC 3.6.1.31), encoded by AIT06778.1.
- Phosphoribosyl-AMP + H2O <=> phosphoribosylformiminoaicar-phosphate in the cytosol. 1-(5-phospho-D-ribosyl)-AMP 1,6-hydrolase (EC 3.5.4.19), encoded by AIT06778.1 or AIT05451.1.
- H+ + phosphoribosylformiminoaicar-phosphate <=> phosphoribulosylformimino-AICAR-phosphate in the cytosol. N-(5'-Phospho-D-ribosylformimino)-5-amino-1- (5''-phospho-D-ribosyl)-4-imidazolecarboxamide ketol-isomerase (EC 5.3.1.16), encoded by AIT06775.1.
- L-Glutamine + phosphoribulosylformimino-AICAR-phosphate => D-erythro-imidazol-glycerol-phosphate + L-Glutamate + 2 H+ + AICAR in the cytosol. Imidazole-glycerol-3-phosphate synthase (EC 2.4.2.-, 4.1.3.-, 4.3.2.10), encoded by AIT06774.1 or AIT06776.1.
- D-erythro-imidazol-glycerol-phosphate => H2O + imidazole acetol-phosphate in the cytosol. D-erythro-1-(Imidazol-4-yl)glycerol 3-phosphate hydro-lyase (EC 4.2.1.19), encoded by AIT06772.1.
- H2O + L-histidinol-phosphate => L-Histidinol + Phosphate in the cytosol. L-Histidinol-phosphate phosphohydrolase (EC 3.1.3.15), encoded by AIT07845.1.
- NAD + L-Histidinol <=> L-Histidinal + NADH + H+ in the cytosol. L-Histidinol:NAD+ oxidoreductase (EC 1.1.1.23), encoded by AIT06587.1 or AIT06586.1.
- H2O + NAD + L-Histidinal => L-Histidine + NADH + 2 H+ in the cytosol. L-Histidinal:NAD+ oxidoreductase (EC 1.1.1.23), encoded by AIT06587.1 or AIT06586.1.
- Imidazole acetaldehyde + H2O + NAD => 4-Imidazoleacetate + NADH + 2 H+ in the cytosol. Imidazole acetaldehyde:NAD+ oxidoreductase (EC 1.2.1.3), encoded by AIT07896.1 or AIT07723.1.